SRR9222488.asm1 (Gibbons-Lab/2021_microbiome_course_data): Energy Production and Conversion
Organism: an organism or community that the file does not name
3 reactions and 3 genes.
The model file names no subsystems; reactions are grouped by the subsystem or pathway that their identifiers have in BiGG, VMH, KEGG or MetaCyc, so a group may be only a fragment of its pathway.

1. Salicin 6-phosphate glucohydrolase (6PHBG2)
   H2O + Salicin 6-phosphate <=> 2-(Hydroxymethyl)phenol + Beta D glucose 6 phosphate  (cytosol)
   Genes: k79_50_105

2. Glyceraldehyde-3-phosphate dehydrogenase (GAPD_1)
   Glyceraldehyde 3-phosphate + NAD+ + Phosphate => 3-Phospho-D-glyceroyl phosphate + NADH + H+  (cytosol)
   Genes: k79_110_85

3. Phosphofructokinase (s7p) (PFK_4)
   ATP + Sedoheptulose 7-phosphate => ADP + Sedoheptulose 1,7-bisphosphate + H+  (cytosol)
   Genes: k79_66_84